AGORA 1.03 Prevotella salivae DSM 15606: Purine synthesis
Organism: Prevotella salivae DSM 15606
12 reactions and 9 genes.

1. adenylsuccinate lyase (ADSL1r), EC 4.3.2.2
   N6-(1,2-Dicarboxyethyl)-AMP <-> AMP + Fumarate  (cytosol)
   Genes: 888832.3.peg.1386

2. adenylosuccinate lyase (ADSL2r), EC 4.3.2.2
   (S)-2-[5-Amino-1-(5-phospho-D-ribosyl)imidazole-4-carboxamido]succinate <-> 5-Amino-1-(5-Phospho-D-ribosyl)imidazole-4-carboxamide + Fumarate  (cytosol)
   Genes: 888832.3.peg.1386

3. Phosphoribosylaminoimidazolecarboxamide Formyltransferase (AICART), EC 2.1.2.3
   10-Formyltetrahydrofolate + 5-Amino-1-(5-Phospho-D-ribosyl)imidazole-4-carboxamide <-> 5-Formamido-1-(5-phospho-D-ribosyl)imidazole-4-carboxamide + 5,6,7,8-Tetrahydrofolate  (cytosol)
   Genes: 888832.3.peg.195

4. IMP Cyclohydrolase (IMPC), EC 2.1.2.3, 3.5.4.10
   H2O + IMP <-> 5-Formamido-1-(5-phospho-D-ribosyl)imidazole-4-carboxamide  (cytosol)
   Genes: 888832.3.peg.195

5. Glutamine Phosphoribosyldiphosphate Amidotransferase (GLUPRT), EC 2.4.2.14
   L-glutamine + H2O + 5-Phospho-alpha-D-ribose 1-diphosphate -> L-glutamate(1-) + Diphosphate + 5-Phospho-beta-D-ribosylamine  (cytosol)
   Genes: 888832.3.peg.2407

6. phosphoribosylglycinamide synthetase (PRAGS)
   ATP + Glycine + 5-Phospho-beta-D-ribosylamine -> ADP + N1-(5-Phospho-D-ribosyl)glycinamide + H+ + phosphate  (cytosol)
   Genes: 888832.3.peg.2655

7. phosphoribosylglycinamide formyltransferase, irreversible (GARFTi)
   10-Formyltetrahydrofolate + N1-(5-Phospho-D-ribosyl)glycinamide -> N2-Formyl-N1-(5-phospho-D-ribosyl)glycinamide + H+ + 5,6,7,8-Tetrahydrofolate  (cytosol)
   Genes: 888832.3.peg.85

8. Phosphoribosylformylglycinamidine Synthase (PRFGS), EC 6.3.5.3
   ATP + N2-Formyl-N1-(5-phospho-D-ribosyl)glycinamide + L-glutamine + H2O -> ADP + 2-(Formamido)-N1-(5-phospho-D-ribosyl)acetamidine + L-glutamate(1-) + H+ + phosphate  (cytosol)
   Genes: 888832.3.peg.1705

9. phosphoribosylaminoimidazole synthase (PRAIS), EC 6.3.3.1
   ATP + 2-(Formamido)-N1-(5-phospho-D-ribosyl)acetamidine -> ADP + 5-amino-1-(5-phospho-D-ribosyl)imidazole + 2 H+ + phosphate  (cytosol)
   Genes: 888832.3.peg.1985

10. Phosphoribosylaminoimidazole carboxylase (AIRC4)
   5-amino-1-(5-phospho-D-ribosyl)imidazole + ATP + Bicarbonate -> 5-amino-1-(5-phospho-D-ribosyl)imidazole-4-carboxylate + ADP + H+ + phosphate  (cytosol)
   Genes: 888832.3.peg.825

11. phosphoribosylaminoimidazolesuccinocarboxamide synthase (PRASCSi), EC 6.3.2.6
   5-amino-1-(5-phospho-D-ribosyl)imidazole-4-carboxylate + L-aspartate(1-) + ATP -> (S)-2-[5-Amino-1-(5-phospho-D-ribosyl)imidazole-4-carboxamido]succinate + ADP + H+ + phosphate  (cytosol)
   Genes: 888832.3.peg.1982

12. GAR transformylase-T (GART), EC 2.1.2, 2.1.2.-
   ATP + Formate + N1-(5-Phospho-D-ribosyl)glycinamide -> ADP + N2-Formyl-N1-(5-phospho-D-ribosyl)glycinamide + H+ + phosphate  (cytosol)
   Genes: 888832.3.peg.85

Genes: 888832.3.peg.1386, 888832.3.peg.195, 888832.3.peg.825, 888832.3.peg.85, 888832.3.peg.2407, 888832.3.peg.2655, 888832.3.peg.1985, 888832.3.peg.1982, 888832.3.peg.1705